Valine, leucine and isoleucine biosynthesis in Leuconostoc kimchii IMSNU 11154
Subsystem of KBase model GCF_000092505.1, a genome-scale metabolic model of Leuconostoc kimchii IMSNU 11154. It holds 6 reactions and 5 genes.
The model file names no subsystems; reactions are grouped by the subsystem or pathway that their identifiers have in BiGG, VMH, KEGG or MetaCyc, so a group may be only a fragment of its pathway.

1. 3-Isopropylmalate hydro-lyase (rxn02811_c0), EC 4.2.1.33
   3-Isopropylmalate <=> H2O + 2-Isopropylmaleate  (cytosol)
   Genes: LKI_RS07535 or LKI_RS07530 or (LKI_RS07530 and LKI_RS07535)

2. 2-Isopropylmalate hydro-lyase (rxn02789_c0), EC 4.2.1.33
   2-Isopropylmalate <=> H2O + 2-Isopropylmaleate  (cytosol)
   Genes: LKI_RS07535 or LKI_RS07530 or (LKI_RS07530 and LKI_RS07535)

3. 3-Isopropylmalate:NAD+ oxidoreductase (rxn03062_c0), EC 1.1.1.85
   NAD + 3-Isopropylmalate <=> NADH + H+ + 2-isopropyl-3-oxosuccinate  (cytosol)
   Genes: LKI_RS07520 and LKI_RS07525

4. (R)-2,3-Dihydroxy-3-methylpentanoate hydro-lyase (rxn03437_c0), EC 4.2.1.9
   2,3-Dihydroxy-3-methylvalerate => H2O + 3MOP  (cytosol)

5. L-Valine:pyruvate aminotransferase (rxn00904_c0), EC 2.6.1.66
   Pyruvate + L-Valine => L-Alanine + 3-Methyl-2-oxobutanoate  (cytosol)

6. acetyl-CoA:3-methyl-2-oxobutanoate C-acetyltransferase (thioester-hydrolysing, carboxymethyl-forming) (rxn00902_c0), EC 2.3.3.13, 4.1.3.12
   H2O + Acetyl-CoA + 3-Methyl-2-oxobutanoate => CoA + H+ + 2-Isopropylmalate  (cytosol)
   Genes: LKI_RS07515